One subsystem of 1218173.9 (emmamglass/ProbioticsAndWomensHealth), a genome-scale metabolic model of Alkalihalobacillus alcalophilus ATCC 27647 = CGMCC 1.3604: 20 reactions and 20 genes.
The model file names no subsystems; reactions are grouped by the subsystem or pathway that their identifiers have in BiGG, VMH, KEGG or MetaCyc, so a group may be only a fragment of its pathway.
The model names genes by KEGG entries, such as scw:TU94_26000. These are probably homologs, not this organism's own genes.

- 4 o-Aminophenol + 3 O2 → 2 Isophenoxazine + 6 H2O in the cytosol. 2-Aminophenol:Oxygen Oxidoreductase (Dimerizing) (EC 1.10.3.4), encoded by scw:TU94_26000.
- Indole-3-acetamide + H2O → Indoleacetate + NH3 in the cytosol. Indole Acetamide Hydrolase (EC 3.5.1.4), encoded by bco:Bcell_1240 or vei:Veis_0353 or lagg:B0E33_10030 or bcir:C2I06_11890.
- Indoleacetaldehyde + H2O + NAD ⇌ NADH + 2 H+ + Indoleacetate in the cytosol. Indole-3-acetaldehyde:NAD+ oxidoreductase (EC 1.2.1.3), encoded by bmur:ABE28_013555 or bpf:BpOF4_10520.
- 3-Indoleacetonitrile + 2 H2O ⇌ NH3 + Indoleacetate in the cytosol. 3-Indoleacetonitrile aminohydrolase (EC 3.5.5.1), encoded by gth:Geoth_2087.
- 3-Hydroxy-L-kynurenine + H2O → 3-Hydroxyanthranilate + L-Alanine + H+ in the cytosol. 3-Hydroxy-L-kynurenine hydrolase (EC 3.7.1.3), encoded by bpf:BpOF4_10270.
- 4 O2 + 2 3-Hydroxyanthranilate → 2 O2- + Cinnavalininate + 2 H2O2 + 2 H+ in the cytosol. Hydorogen-peroxide:hydrogen-peroxide oxidoreductase (EC 1.11.1.21, 1.11.1.6), encoded by bkw:BkAM31D_02710 or rsa:RSal33209_0845 or bha:BH1306 or hda:BB347_06100 or rue:DT065_05675.
- Serotonin + Acetyl-CoA → N-Acetylserotonin + CoA + H+ in the cytosol. Acetyl-CoA:aralkylamine N-acetyltransferase (EC 2.3.1.87), encoded by mfo:Metfor_2628.
- NAD + CoA + 2-Oxoadipate ⇌ Glutaryl-CoA + NADH + CO2 in the cytosol. 2-Oxoadipate Dehydrogenase Complex (EC 1.2.4.2, 1.8.1.4, 2.3.1.61), encoded by bpf:BpOF4_18925.
- o-Aminomuconate + H2O → NH3 + 4-Oxalocrotonate in the cytosol. 2-Aminomuconate Aminohydrolase (EC 3.5.99.5), encoded by sur:STAUR_2724.
- L-Tryptophan + O2 → N-Formylkynurenine in the cytosol. L-tryptophan:oxygen 2,3-oxidoreductase (decyclizing) (EC 1.13.11.11, 1.13.11.52), encoded by bpf:BpOF4_10260.
- N-Formylkynurenine + H2O → Formylanthranilate + L-Alanine + H+ in the cytosol. Formylkynurenine hydrolase (EC 3.7.1.3), encoded by bpf:BpOF4_10270.
- Formylanthranilate + H2O ⇌ Formate + H+ + Anthranilate in the cytosol. N-Formylanthranilate amidohydrolase (EC 3.5.1.9), encoded by bpf:BpOF4_10265.
- H2O + N-Formylkynurenine ⇌ Formate + H+ + L-Kynurenine in the cytosol. Arylformamidase (EC 3.5.1.9), encoded by bpf:BpOF4_10265.
- 5-Hydroxy-N-formylkynurenine + H2O ⇌ 5-Hydroxykynurenine + Formate + H+ in the cytosol. Aryl-formylamine amidohydrolase (EC 3.5.1.9), encoded by bpf:BpOF4_10265.
- L-Kynurenine + H2O → Anthranilate + L-Alanine + H+ in the cytosol. L-Kynurenine hydrolase (EC 3.7.1.3), encoded by bpf:BpOF4_10270.
- Tryptamine + H2O + O2 → NH3 + H2O2 + Indoleacetaldehyde in the cytosol. Tryptamine:Oxygen Oxidoreductase(Deaminating) (EC 1.4.3.22, 1.4.3.4, 1.4.3.6), encoded by sob:CSE16_07135.
- H2O + O2 + Serotonin → NH3 + H2O2 + 5-Hydroxyindoleacetaldehyde in the cytosol. Serotonin Oxidase (EC 1.4.3.4), encoded by sob:CSE16_07135.
- 5-Hydroxyindoleacetaldehyde + H2O + NAD ⇌ 5-Hydroxyindoleacetate + NADH + 2 H+ in the cytosol. 5-Hydroxyindoleacetaldehyde:NAD+ oxidoreductase (EC 1.2.1.3), encoded by bmur:ABE28_013555 or bpf:BpOF4_10520.
- 3-Hydroxykynurenamine + O2 → Quinoline-4,8-diol + NH3 + H2O2 in the cytosol. 3-Hydroxykynurenamine:Oxygen Oxidoreductase(Deaminating)(Flavin-Containing) (EC 1.4.3.4), encoded by sob:CSE16_07135.
- 5-Hydroxykynurenamine + O2 → Quinoline-4,6-diol + NH3 + H2O2 in the cytosol. 5-Hydroxykynurenamine:Oxygen Oxidoreductase(Deaminating)(Flavin-Containing) (EC 1.4.3.4), encoded by sob:CSE16_07135.

Subsystem: Tryptophan metabolism